AedesFastafaa_SEED_model (natJimenez/eukaryo_methods): oleate biosynthesis I (plants)
Organism: an organism or community that the file does not name
5 reactions.
The model file names no subsystems; reactions are grouped by the subsystem or pathway that their identifiers have in BiGG, VMH, KEGG or MetaCyc, so a group may be only a fragment of its pathway.

reaction | equation | compartment | EC | gene rule | PMID
acyl coa transferase (c18:1(c9)) | ATP + CoA + Oleate → PPi + AMP + H+ + cis-octadec-9-enoyl-coa | endoplasmic_Reticulum_0 | 6.2.1.3 | unknown gene | -
acyl coa transferase (c18:1(c9)) | ATP + CoA + Oleate → PPi + AMP + H+ + cis-octadec-9-enoyl-coa | peroxisome_0 | 6.2.1.3 | unknown gene | -
RXN-7903 | O2 + Stearoyl-[acyl-carrier protein] + Reduced-ferredoxins ⇌ 2 H2O + O-(S-(9Z)-octadecenoylpantetheine-4'-phosphoryl)-L-serine residue + Oxidized-ferredoxins | stroma_0 | 1.14.19.2 | unknown gene | -
oleoyl acyl carrier protein hydrolase d0 | H2O + H+ + O-(S-(9Z)-octadecenoylpantetheine-4'-phosphoryl)-L-serine residue ⇌ Oleate + ACP | stroma_0 | 3.1.2.14 | unknown gene | -
acyl coa transferase (c18:1(c9)) | ATP + CoA + Oleate → PPi + AMP + H+ + cis-octadec-9-enoyl-coa | stroma_0 | 6.2.1.3 | unknown gene | -